Biosynthesis of various plant secondary metabolites - Xanthomonas campestris pv. campestris B100
KEGG pathway xca00999
Organism: Xanthomonas campestris pv. campestris B100 (Prokaryotes > Bacteria > other Gammaproteobacteria > Xanthomonas)
Derived from the reference map by orthology, which does not show that the pathway is active here.
Class: Metabolism > Biosynthesis of other secondary metabolites

[Reactions]
- L-Methionine => S-Adenosyl-L-methionine. Orthophosphate + Diphosphate + S-Adenosyl-L-methionine <=> ATP + L-Methionine + H2O (R00177, EC 2.5.1.6). Catalysed by S-adenosylmethionine synthetase: xcc-b100_3592.
- cis-beta-D-Glucosyl-2-hydroxycinnamate => cis-2-Hydroxycinnamate. cis-beta-D-Glucosyl-2-hydroxycinnamate + H2O <=> cis-2-Hydroxycinnamate + D-Glucose (R04998, EC 3.2.1.21). Catalysed by beta-glucosidase: bgl6 (xcc-b100_3255), bgl2 (xcc-b100_3999), bgl5 (xcc-b100_2894), bgl2 (xcc-b100_1260), bgl7 (xcc-b100_4311), bgl3 (xcc-b100_2489).
- 3-Dehydroshikimate => 3,5-Dehydroshikimate. 3-Dehydroshikimate + NADP+ <=> 3,5-Dehydroshikimate + NADPH + H+ (R12885, EC 1.1.1.25). Catalysed by shikimate dehydrogenase: xcc-b100_4141.
